AGORA2 Staphylococcus aureus subsp aureus CIG1165: Beta-alanine metabolism
Organism: Staphylococcus aureus subsp aureus CIG1165
4 reactions and 3 genes.

1. Aminobutyraldehyde Dehydrogenase (ABUTD), EC 1.2.1.-, 1.2.1.19, 1.2.1.3
   4-Aminobutanal + Water + Nicotinamide adenine dinucleotide → 4-Aminobutanoate + 2 proton + Nicotinamide adenine dinucleotide - reduced  (cytosol)
   Genes: DH41_RS16840 or DH41_RS17330

2. 4-Aminobutyraldehyde:nad[c]+ oxidoreductase (ABUTR), EC 1.2.1.3
   4-Aminobutanal + Water + Nicotinamide adenine dinucleotide phosphate ⇌ 4-Aminobutanoate + 2 proton + Nicotinamide adenine dinucleotide phosphate - reduced  (cytosol)
   Genes: DH41_RS17330 or DH41_RS16840

3. Aspartate 1-Decarboxylase (ASP1DC), EC 4.1.1.11, 4.1.1.15
   L-aspartate + proton → beta-alanine + Carbon dioxide  (cytosol)
   Genes: 931434.3.424.peg

4. Beta-Aminopropion Aldehyde:NAD+ Oxidoreductase (BAMPPALDOX)
   beta-Aminopropion aldehyde + Water + Nicotinamide adenine dinucleotide → beta-alanine + 2 proton + Nicotinamide adenine dinucleotide - reduced  (cytosol)
   Genes: DH41_RS16840 or DH41_RS17330